Transport in an organism or community that the file does not name (part 2 of 2)
Subsystem of GCF_019130895.1 (pascalaldo/bigg_models_data), a genome-scale metabolic model of an organism or community that the file does not name. It holds 126 reactions and 178 genes.
The model file names no subsystems; reactions are grouped by the subsystem or pathway that their identifiers have in BiGG, VMH, KEGG or MetaCyc, so a group may be only a fragment of its pathway.

reaction | equation | compartment | EC | gene rule | PMID
L-leucine transport via ABC system | ATP [cytosol] + H2O [cytosol] + L-Leucine [extracellular space] → ADP [cytosol] + H+ [cytosol] + L-Leucine [cytosol] + Phosphate [cytosol] | several | - | CLOINNGCF_019130895_07915 or CLOINNGCF_019130895_10595 or CLOINNGCF_019130895_10600 or (CLOINNGCF_019130895_14085 and CLOINNGCF_019130895_14090 and CLOINNGCF_019130895_14095 and CLOINNGCF_019130895_14100 and CLOINNGCF_019130895_14105) | -
L leucine reversible transport via proton symport | H+ [extracellular space] + L-Leucine [extracellular space] → H+ [cytosol] + L-Leucine [cytosol] | several | - | CLOINNGCF_019130895_00975 or CLOINNGCF_019130895_23380 or (CLOINNGCF_019130895_23380 and CLOINNGCF_019130895_23385) | -
Tripeptide transport | ATP [cytosol] + H2O [cytosol] + Lysine-glutamine-glycine tripeptide [extracellular space] → ADP [cytosol] + H+ [cytosol] + Lysine-glutamine-glycine tripeptide [cytosol] + Phosphate [cytosol] | several | - | - | -
MALTHPabc | ATP [cytosol] + H2O [cytosol] + Maltoheptaose [extracellular space] → ADP [cytosol] + H+ [cytosol] + Maltoheptaose [cytosol] + Phosphate [cytosol] | several | - | CLOINNGCF_019130895_23370 | -
Maltohexaose transport via ABC system | ATP [cytosol] + H2O [cytosol] + Maltohexaose [extracellular space] → ADP [cytosol] + H+ [cytosol] + Maltohexaose [cytosol] + Phosphate [cytosol] | several | - | CLOINNGCF_019130895_07090 | -
Maltotriose transport via ABC system | ATP [cytosol] + H2O [cytosol] + Maltotriose [extracellular space] → ADP [cytosol] + H+ [cytosol] + Maltotriose [cytosol] + Phosphate [cytosol] | several | 3.6.3 | CLOINNGCF_019130895_07090 | -
Maltose transport via ABC system | ATP [cytosol] + H2O [cytosol] + Maltose [extracellular space] → ADP [cytosol] + H+ [cytosol] + Maltose [cytosol] + Phosphate [cytosol] | several | 3.6.3.19 | CLOINNGCF_019130895_07090 or CLOINNGCF_019130895_23370 or (CLOINNGCF_019130895_07075 and CLOINNGCF_019130895_08660) or (CLOINNGCF_019130895_12955 and CLOINNGCF_019130895_12960 and CLOINNGCF_019130895_24590) | -
Maltose transport via PEP:Pyr PTS | Maltose [extracellular space] + Phosphoenolpyruvate [cytosol] → Maltose 6'-phosphate [cytosol] + Pyruvate [cytosol] | several | - | (CLOINNGCF_019130895_02870 and CLOINNGCF_019130895_17750) or (CLOINNGCF_019130895_11485 and CLOINNGCF_019130895_16015 and CLOINNGCF_019130895_20020) or (CLOINNGCF_019130895_03255 and CLOINNGCF_019130895_09855 and CLOINNGCF_019130895_11485 and CLOINNGCF_019130895_16015) | -
Malate HNa lactate antiporter | 2 H+ [extracellular space] + L-Lactate [cytosol] + L-Malate [extracellular space] + Sodium [cytosol] → 2 H+ [cytosol] + L-Lactate [extracellular space] + L-Malate [cytosol] + Sodium [extracellular space] | several | - | CLOINNGCF_019130895_13295 | -
Na+/malate symporter | L-Malate [extracellular space] + Sodium [extracellular space] → L-Malate [periplasm] + Sodium [periplasm] | several | - | - | -
D-mannose transport via PEP:Pyr PTS | D-Mannose [extracellular space] + Phosphoenolpyruvate [cytosol] → D-Mannose 6-phosphate [cytosol] + Pyruvate [cytosol] | several | - | (CLOINNGCF_019130895_03275 and CLOINNGCF_019130895_18505) or (CLOINNGCF_019130895_03275 and CLOINNGCF_019130895_24505) or (CLOINNGCF_019130895_06885 and CLOINNGCF_019130895_10670) or (CLOINNGCF_019130895_09835 and CLOINNGCF_019130895_11485 and CLOINNGCF_019130895_16015) or (CLOINNGCF_019130895_09840 and CLOINNGCF_019130895_11485 and CLOINNGCF_019130895_16015) or (CLOINNGCF_019130895_09845 and CLOINNGCF_019130895_11485 and CLOINNGCF_019130895_16015) or (CLOINNGCF_019130895_11205 and CLOINNGCF_019130895_11210 and CLOINNGCF_019130895_15210) or (CLOINNGCF_019130895_11485 and CLOINNGCF_019130895_16015 and CLOINNGCF_019130895_16935) or (CLOINNGCF_019130895_01225 and CLOINNGCF_019130895_13375 and CLOINNGCF_019130895_13880 and CLOINNGCF_019130895_23660) or (CLOINNGCF_019130895_02950 and CLOINNGCF_019130895_14405 and CLOINNGCF_019130895_14410 and CLOINNGCF_019130895_23745) or (CLOINNGCF_019130895_03255 and CLOINNGCF_019130895_11485 and CLOINNGCF_019130895_16015 and CLOINNGCF_019130895_24510) or (CLOINNGCF_019130895_07590 and CLOINNGCF_019130895_07595 and CLOINNGCF_019130895_07600 and CLOINNGCF_019130895_07610) | -
L-Methionine S-oxide transport via ABC system | ATP [cytosol] + H2O [cytosol] + L-Methionine Sulfoxide [extracellular space] → ADP [cytosol] + H+ [cytosol] + L-Methionine Sulfoxide [cytosol] + Phosphate [cytosol] | several | - | CLOINNGCF_019130895_05270 | -
L-Methionine R-oxide transport via ABC system | ATP [cytosol] + H2O [cytosol] + L-methionine-R-sulfoxide [extracellular space] → ADP [cytosol] + H+ [cytosol] + L-methionine-R-sulfoxide [cytosol] + Phosphate [cytosol] | several | - | CLOINNGCF_019130895_05270 | -
L methionine S oxide transport via ABC system | ATP [cytosol] + H2O [cytosol] + L Methionine S oxide [extracellular space] → ADP [cytosol] + H+ [cytosol] + L Methionine S oxide [cytosol] + Phosphate [cytosol] | several | - | CLOINNGCF_019130895_05260 or CLOINNGCF_019130895_07915 | -
L-methionine transport via ABC system | ATP [cytosol] + H2O [cytosol] + L-Methionine [extracellular space] → ADP [cytosol] + H+ [cytosol] + L-Methionine [cytosol] + Phosphate [cytosol] | several | - | CLOINNGCF_019130895_01030 or CLOINNGCF_019130895_05260 or CLOINNGCF_019130895_07915 or CLOINNGCF_019130895_10595 or CLOINNGCF_019130895_10600 or (CLOINNGCF_019130895_01030 and CLOINNGCF_019130895_05270) or (CLOINNGCF_019130895_05260 and CLOINNGCF_019130895_05265) | -
Magnesium transport in/out via permease (no H+) | Magnesium [cytosol] ⇌ Magnesium [extracellular space] | several | - | CLOINNGCF_019130895_03440 or CLOINNGCF_019130895_05775 or CLOINNGCF_019130895_09580 or CLOINNGCF_019130895_12515 or CLOINNGCF_019130895_20535 or CLOINNGCF_019130895_20980 | -
Mannitol transport via PEP:Pyr PTS | D-Mannitol [extracellular space] + Phosphoenolpyruvate [cytosol] → D-Mannitol 1-phosphate [cytosol] + Pyruvate [cytosol] | several | - | (CLOINNGCF_019130895_11485 and CLOINNGCF_019130895_16015) or (CLOINNGCF_019130895_12800 and CLOINNGCF_019130895_23770) or (CLOINNGCF_019130895_11485 and CLOINNGCF_019130895_12800 and CLOINNGCF_019130895_16015) or (CLOINNGCF_019130895_11485 and CLOINNGCF_019130895_12795 and CLOINNGCF_019130895_16015 and CLOINNGCF_019130895_23770) | -
Manganese transport via ABC system | ATP [cytosol] + H2O [cytosol] + Manganese [extracellular space] → ADP [cytosol] + H+ [cytosol] + Manganese [cytosol] + Phosphate [cytosol] | several | 3.6.3.35 | CLOINNGCF_019130895_11355 or CLOINNGCF_019130895_17505 | -
Methanesulfonate transport via ABC system | ATP [cytosol] + H2O [cytosol] + Methanesulfonate [extracellular space] → ADP [cytosol] + H+ [cytosol] + Methanesulfonate [cytosol] + Phosphate [cytosol] | several | - | CLOINNGCF_019130895_07440 | -
Sodium proton antiporter (H:NA is 2) | 2 H+ [extracellular space] + Sodium [cytosol] → 2 H+ [cytosol] + Sodium [extracellular space] | several | - | CLOINNGCF_019130895_04570 | -
Ammonia ireversible transport (periplasm) | H+ [periplasm] + Ammonium [periplasm] → H+ [cytosol] + Ammonium [cytosol] | several | - | CLOINNGCF_019130895_06415 | -
Nitrite transport in via proton symport, reversible | H+ [extracellular space] + Nitrite [extracellular space] → H+ [cytosol] + Nitrite [cytosol] | several | - | - | -
Nitrate transport in via proton symport | H+ [extracellular space] + Nitrate [cytosol] → H+ [cytosol] + Nitrate [extracellular space] | several | - | - | -
Phosphate transport via ABC system | ATP [cytosol] + H2O [cytosol] + Phosphate [extracellular space] → ADP [cytosol] + H+ [cytosol] + 2 Phosphate [cytosol] | several | 3.6.3.27 | CLOINNGCF_019130895_02140 or CLOINNGCF_019130895_02145 or CLOINNGCF_019130895_02150 or CLOINNGCF_019130895_20175 or CLOINNGCF_019130895_23880 or (CLOINNGCF_019130895_02135 and CLOINNGCF_019130895_02150) | -
Tripeptide Opp3 transport | ATP [cytosol] + H2O [cytosol] + Proline-histidine-glutamine tripeptide [extracellular space] → ADP [cytosol] + H+ [cytosol] + Phosphate [cytosol] + Proline-histidine-glutamine tripeptide [cytosol] | several | - | CLOINNGCF_019130895_14065 | -
L-proline transport via ABC system | ATP [cytosol] + H2O [cytosol] + L-Proline [extracellular space] → ADP [cytosol] + H+ [cytosol] + Phosphate [cytosol] + L-Proline [cytosol] | several | - | CLOINNGCF_019130895_07915 or CLOINNGCF_019130895_10595 or CLOINNGCF_019130895_10600 or CLOINNGCF_019130895_23200 or (CLOINNGCF_019130895_15540 and CLOINNGCF_019130895_23205) | -
Putrescine transport via ABC system | ATP [cytosol] + H2O [cytosol] + Putrescine [extracellular space] → ADP [cytosol] + H+ [cytosol] + Phosphate [cytosol] + Putrescine [cytosol] | several | 3.6.3.31 | CLOINNGCF_019130895_02550 or CLOINNGCF_019130895_12240 or CLOINNGCF_019130895_21710 or (CLOINNGCF_019130895_10480 and CLOINNGCF_019130895_20230) or (CLOINNGCF_019130895_12240 and CLOINNGCF_019130895_20230) or (CLOINNGCF_019130895_20230 and CLOINNGCF_019130895_20235 and CLOINNGCF_019130895_20240) | -
Riboflavin transport in via proton symport | H+ [extracellular space] + Riboflavin C17H20N4O6 [extracellular space] → H+ [cytosol] + Riboflavin C17H20N4O6 [cytosol] | several | - | CLOINNGCF_019130895_20295 or (CLOINNGCF_019130895_12195 and CLOINNGCF_019130895_12200 and CLOINNGCF_019130895_12205) | -
Salicin transport via PEP:Pyr PTS | Phosphoenolpyruvate [cytosol] + Salicin [extracellular space] → Pyruvate [cytosol] + Salicin 6-phosphate [cytosol] | several | - | CLOINNGCF_019130895_17750 or (CLOINNGCF_019130895_11485 and CLOINNGCF_019130895_16015) or (CLOINNGCF_019130895_11485 and CLOINNGCF_019130895_16015 and CLOINNGCF_019130895_22635) | -
Tripeptide transport | ATP [cytosol] + H2O [cytosol] + Serine-glutamine-glycine tripeptide [extracellular space] → ADP [cytosol] + H+ [cytosol] + Phosphate [cytosol] + Serine-glutamine-glycine tripeptide [cytosol] | several | - | CLOINNGCF_019130895_14065 | -
Siderophore Mediated Iron Acquisition: Staphyloferrin B transport via ABC | ATP [cytosol] + H2O [cytosol] + Iron bound extracellular staphyloferrin A [extracellular space] → ADP [cytosol] + Fe2+ [cytosol] + H+ [cytosol] + Phosphate [cytosol] + Staphyloferrin A [cytosol] | several | - | CLOINNGCF_019130895_00630 | -
Siderophore Mediated Iron Acquisition: Staphyloferrin A export | ATP [cytosol] + H2O [cytosol] + Staphyloferrin A [cytosol] → ADP [cytosol] + H+ [cytosol] + Phosphate [cytosol] + Staphyloferrin A [extracellular space] | several | - | CLOINNGCF_019130895_00630 | -
STFRNAt | Staphyloferrin A [cytosol] → Staphyloferrin A [extracellular space] | several | - | CLOINNGCF_019130895_20265 | -
Sulfate transport in via proton symport | H+ [extracellular space] + Sulfate [extracellular space] → H+ [cytosol] + Sulfate [cytosol] | several | - | CLOINNGCF_019130895_08335 | -
Spermidine transport via ABC system | ATP [cytosol] + H2O [cytosol] + Spermidine [extracellular space] → ADP [cytosol] + H+ [cytosol] + Phosphate [cytosol] + Spermidine [cytosol] | several | 3.6.3.31 | CLOINNGCF_019130895_20230 or CLOINNGCF_019130895_20240 or CLOINNGCF_019130895_21710 or (CLOINNGCF_019130895_10480 and CLOINNGCF_019130895_20230) or (CLOINNGCF_019130895_12240 and CLOINNGCF_019130895_20230) | -
Sucrose transport via PEP:Pyr PTS | Phosphoenolpyruvate [cytosol] + Sucrose [extracellular space] → Pyruvate [cytosol] + Sucrose 6-phosphate [cytosol] | several | - | (CLOINNGCF_019130895_11485 and CLOINNGCF_019130895_16015) or (CLOINNGCF_019130895_11485 and CLOINNGCF_019130895_12700 and CLOINNGCF_019130895_16015) | -
Sulfate transport via ABC system | ATP [cytosol] + H2O [cytosol] + Sulfate [extracellular space] → ADP [cytosol] + H+ [cytosol] + Phosphate [cytosol] + Sulfate [cytosol] | several | 3.6.3.25 | CLOINNGCF_019130895_12240 or CLOINNGCF_019130895_14465 or CLOINNGCF_019130895_21710 | -
Sulfur diffusion | Sulfur [extracellular space] ⇌ Sulfur [cytosol] | several | - | none (spontaneous) | -
Taurine transport via ABC system | ATP [cytosol] + H2O [cytosol] + Taurine [extracellular space] → ADP [cytosol] + H+ [cytosol] + Phosphate [cytosol] + Taurine [cytosol] | several | 3.6.3.36 | CLOINNGCF_019130895_07440 or CLOINNGCF_019130895_10360 or CLOINNGCF_019130895_15540 | -
Trehalose transport via PEP:Pyr PTS | Phosphoenolpyruvate [cytosol] + Trehalose [extracellular space] → Pyruvate [cytosol] + Alpha,alpha'-Trehalose 6-phosphate [cytosol] | several | 2.7.1.69 | CLOINNGCF_019130895_11485 and CLOINNGCF_019130895_16015 | -
Uracil transport in via proton symport | H+ [extracellular space] + Uracil [extracellular space] → H+ [cytosol] + Uracil [cytosol] | several | - | CLOINNGCF_019130895_08040 | -
L-valine transport via ABC system | ATP [cytosol] + H2O [cytosol] + L-Valine [extracellular space] → ADP [cytosol] + H+ [cytosol] + Phosphate [cytosol] + L-Valine [cytosol] | several | - | CLOINNGCF_019130895_07915 or CLOINNGCF_019130895_10595 or CLOINNGCF_019130895_10600 or (CLOINNGCF_019130895_14085 and CLOINNGCF_019130895_14090 and CLOINNGCF_019130895_14095 and CLOINNGCF_019130895_14100 and CLOINNGCF_019130895_14105) | -
L valine reversible transport via proton symport | H+ [extracellular space] + L-Valine [extracellular space] → H+ [cytosol] + L-Valine [cytosol] | several | - | CLOINNGCF_019130895_00975 or CLOINNGCF_019130895_23380 or (CLOINNGCF_019130895_23380 and CLOINNGCF_019130895_23385) | -
Xanthine transport in via proton symport | H+ [extracellular space] + Xanthine [extracellular space] → H+ [cytosol] + Xanthine [cytosol] | several | - | CLOINNGCF_019130895_17485 | -
D-xylose transport via ABC system | ATP [cytosol] + H2O [cytosol] + D-Xylose [extracellular space] → ADP [cytosol] + H+ [cytosol] + Phosphate [cytosol] + D-Xylose [cytosol] | several | - | (CLOINNGCF_019130895_18960 and CLOINNGCF_019130895_18970) or (CLOINNGCF_019130895_15995 and CLOINNGCF_019130895_16000 and CLOINNGCF_019130895_16005) | -
D-xylose transport in via proton symport | H+ [extracellular space] + D-Xylose [extracellular space] → H+ [cytosol] + D-Xylose [cytosol] | several | - | CLOINNGCF_019130895_07070 | -
Zinc transport via ABC system | ATP [cytosol] + H2O [cytosol] + Zinc [extracellular space] → ADP [cytosol] + H+ [cytosol] + Phosphate [cytosol] + Zinc [cytosol] | several | 3.6.3.5 | CLOINNGCF_019130895_05375 or CLOINNGCF_019130895_12550 or CLOINNGCF_019130895_15955 or CLOINNGCF_019130895_16070 or CLOINNGCF_019130895_23410 or (CLOINNGCF_019130895_05375 and CLOINNGCF_019130895_18810) or (CLOINNGCF_019130895_15985 and CLOINNGCF_019130895_23410) | -
Facilitated diffusion | Folate [extracellular space] → Folate [cytosol] | several | - | CLOINNGCF_019130895_12195 and CLOINNGCF_019130895_12200 and CLOINNGCF_019130895_12205 | -
Acetoin transport via ABC system | R Acetoin [extracellular space] + ATP [cytosol] + H2O [cytosol] → R Acetoin [cytosol] + ADP [cytosol] + H+ [cytosol] + Phosphate [cytosol] | several | - | CLOINNGCF_019130895_17935 or (CLOINNGCF_019130895_18825 and CLOINNGCF_019130895_20055 and CLOINNGCF_019130895_20145) | -
Acetoin efflux  via ABC system | R Acetoin [cytosol] + ATP [cytosol] + H2O [cytosol] → R Acetoin [extracellular space] + ADP [cytosol] + H+ [cytosol] + Phosphate [cytosol] | several | - | CLOINNGCF_019130895_18825 and CLOINNGCF_019130895_20055 and CLOINNGCF_019130895_20145 | -
Choline transport via ABC system | ATP [cytosol] + Choline [extracellular space] + H2O [cytosol] → ADP [cytosol] + Choline [cytosol] + H+ [cytosol] + Phosphate [cytosol] | several | - | CLOINNGCF_019130895_05545 or CLOINNGCF_019130895_15775 or CLOINNGCF_019130895_23200 or (CLOINNGCF_019130895_13065 and CLOINNGCF_019130895_13070 and CLOINNGCF_019130895_23200) | -
T00114b | ATP [cytosol] + Choline [cytosol] + H2O [cytosol] → ADP [cytosol] + Choline [extracellular space] + H+ [cytosol] + Phosphate [cytosol] | several | - | - | -
Cobalt (Co+2) transport via diffusion (extracellular to cytoplasm) | Co2+ [cytosol] ⇌ Co2+ [extracellular space] | several | - | CLOINNGCF_019130895_03440 or CLOINNGCF_019130895_09580 or CLOINNGCF_019130895_12515 or CLOINNGCF_019130895_20535 | -
Cobalt transport via ABC system | ATP [cytosol] + Co2+ [extracellular space] + H2O [cytosol] → ADP [cytosol] + Co2+ [cytosol] + H+ [cytosol] + Phosphate [cytosol] | several | - | (CLOINNGCF_019130895_15985 and CLOINNGCF_019130895_23410) or (CLOINNGCF_019130895_21935 and CLOINNGCF_019130895_21940) or (CLOINNGCF_019130895_12195 and CLOINNGCF_019130895_12200 and CLOINNGCF_019130895_12205) | -
Copper transport via ABC system | ATP [cytosol] + Copper [extracellular space] + H2O [cytosol] → ADP [cytosol] + Copper [cytosol] + H+ [cytosol] + Phosphate [cytosol] | several | 3.6.3.4 | CLOINNGCF_019130895_07220 or CLOINNGCF_019130895_09800 | -
Copper export via ATPase | ATP [cytosol] + Copper [cytosol] + H2O [cytosol] → ADP [cytosol] + Copper [extracellular space] + H+ [cytosol] + Phosphate [cytosol] | several | 3.6.3.4 | CLOINNGCF_019130895_09800 or CLOINNGCF_019130895_21630 | -
D-methionine transport via ABC system | ATP [cytosol] + H2O [cytosol] + D-Methionine [extracellular space] → ADP [cytosol] + H+ [cytosol] + D-Methionine [cytosol] + Phosphate [cytosol] | several | - | CLOINNGCF_019130895_01030 or CLOINNGCF_019130895_05260 or CLOINNGCF_019130895_07915 or (CLOINNGCF_019130895_01030 and CLOINNGCF_019130895_05270) or (CLOINNGCF_019130895_01045 and CLOINNGCF_019130895_05270) or (CLOINNGCF_019130895_05260 and CLOINNGCF_019130895_05265) | -
Methionine antiporter | H+ [extracellular space] + D-Methionine [cytosol] → H+ [cytosol] + D-Methionine [extracellular space] | several | - | CLOINNGCF_019130895_01080 | -
Nickel transport via ABC system | ATP [cytosol] + H2O [cytosol] + Nickel [extracellular space] → ADP [cytosol] + H+ [cytosol] + Nickel [cytosol] + Phosphate [cytosol] | several | 3.6.3.24 | CLOINNGCF_019130895_01045 or CLOINNGCF_019130895_16070 or CLOINNGCF_019130895_23410 or (CLOINNGCF_019130895_15985 and CLOINNGCF_019130895_23410) | -
Nickel transport in/out via permease(noH+) | Nickel [cytosol] ⇌ Nickel [extracellular space] | several | - | CLOINNGCF_019130895_20535 | -
D-ribose transport via ABC system | ATP [cytosol] + H2O [cytosol] + D-Ribose [extracellular space] → ADP [cytosol] + H+ [cytosol] + Phosphate [cytosol] + D-Ribose [cytosol] | several | 3.6.3.17 | CLOINNGCF_019130895_18810 or CLOINNGCF_019130895_18960 or CLOINNGCF_019130895_23370 or (CLOINNGCF_019130895_18810 and CLOINNGCF_019130895_18965) or (CLOINNGCF_019130895_18960 and CLOINNGCF_019130895_24575) or (CLOINNGCF_019130895_12955 and CLOINNGCF_019130895_12960 and CLOINNGCF_019130895_24590) or (CLOINNGCF_019130895_18960 and CLOINNGCF_019130895_18970 and CLOINNGCF_019130895_24575) | -
D ribose transport out via ABC system | ATP [cytosol] + H2O [cytosol] + D-Ribose [cytosol] → ADP [cytosol] + H+ [cytosol] + Phosphate [cytosol] + D-Ribose [extracellular space] | several | - | CLOINNGCF_019130895_18960 and CLOINNGCF_019130895_24575 | -
Boundary reactions, extracellular space, both ways: 4-Hydroxy-benzyl alcohol; L Arabinitol; Chloride.